Pentose and glucuronate interconversions - Enterobacter sp. R4-368
KEGG pathway enr00040
Organism: Enterobacter sp. R4-368 (Prokaryotes > Bacteria > Enterobacteria > Enterobacter)
The steps and any description are KEGG's general ones. This genome's genes are matched to them by orthology.
Class: Metabolism > Carbohydrate metabolism

Glucuronate degradation, glucuronate => pyruvate + glyceraldehyde-3P (module M00061, complete in this genome):
1) D-Glucuronate <=> D-Fructuronate (R01482, EC 5.3.1.12). Catalysed by glucuronate isomerase: H650_12095.
2) D-Fructuronate <=> D-Mannonate. D-Mannonate + NAD+ <=> D-Fructuronate + NADH + H+ (R02454, EC 1.1.1.57). Catalysed by fructuronate reductase: H650_03510.
3) D-Mannonate <=> 2-Dehydro-3-deoxy-D-gluconate. D-Mannonate <=> 2-Dehydro-3-deoxy-D-gluconate + H2O (R05606, EC 4.2.1.8). Catalysed by mannonate dehydratase: H650_06625, H650_10665; mannonate dehydratase: H650_20840.
4) 2-Dehydro-3-deoxy-D-gluconate <=> 2-Dehydro-3-deoxy-6-phospho-D-gluconate. ATP + 2-Dehydro-3-deoxy-D-gluconate <=> ADP + 2-Dehydro-3-deoxy-6-phospho-D-gluconate (R01541, EC 2.7.1.45). Catalysed by 2-dehydro-3-deoxygluconokinase: H650_14015, H650_14195.
5) 2-Dehydro-3-deoxy-6-phospho-D-gluconate <=> Pyruvate + D-Glyceraldehyde 3-phosphate. 2-Dehydro-3-deoxy-6-phospho-D-gluconate <=> D-Glyceraldehyde 3-phosphate + Pyruvate (R05605, EC 4.1.2.14). Catalysed by 2-dehydro-3-deoxyphosphogluconate aldolase / (4S)-4-hydroxy-2-oxoglutarate aldolase: H650_04980.

Galacturonate degradation, bacteria, galacturonate => pyruvate + glyceraldehyde-3P (module M00631, complete in this genome):
1) D-Galacturonate <=> D-Tagaturonate (R01983, EC 5.3.1.12). Catalysed by glucuronate isomerase: H650_12095.
2) D-Tagaturonate => D-Altronate. D-Altronate + NAD+ <=> D-Tagaturonate + NADH + H+ (R02555, EC 1.1.1.58). Catalysed by tagaturonate reductase: H650_03340.
3) D-Altronate => 2-Dehydro-3-deoxy-D-gluconate. D-Altronate <=> 2-Dehydro-3-deoxy-D-gluconate + H2O (R01540, EC 4.2.1.7). Catalysed by altronate hydrolase: H650_12090.
4) 2-Dehydro-3-deoxy-D-gluconate <=> 2-Dehydro-3-deoxy-6-phospho-D-gluconate. Reaction R01541 (H650_14015, H650_14195), as in step 4 of module M00061.
5) 2-Dehydro-3-deoxy-6-phospho-D-gluconate <=> Pyruvate + D-Glyceraldehyde 3-phosphate. Reaction R05605 (H650_04980), as in step 5 of module M00061.

Pectin degradation (module M00081, partly present):
1) Pectin => Pectate. Pectin + n H2O <=> n Methanol + Pectate (R02362, EC 3.1.1.11). Catalysed by pectinesterase: H650_11355, H650_22545.
2) Pectate => Digalacturonate. Pectate + H2O <=> Digalacturonate + Pectate (R02360, EC 3.2.1.15). Catalysed by polygalacturonase: H650_23890.
3) Digalacturonate => D-Galacturonate. Reaction R07413. No gene is listed for this step.

Further reactions:
UDP-glucose <=> UDP-glucuronate. UDP-glucose + H2O + 2 NAD+ <=> UDP-glucuronate + 2 NADH + 2 H+ (R00286, EC 1.1.1.22). Catalysed by UDPglucose 6-dehydrogenase: H650_05965.
D-Xylulose <=> D-Xylulose 5-phosphate. ATP + D-Xylulose <=> ADP + D-Xylulose 5-phosphate (R01639, EC 2.7.1.17). Catalysed by xylulokinase: H650_14270.
D-Glucose 1-phosphate => UDP-glucose. UTP + D-Glucose 1-phosphate <=> Diphosphate + UDP-glucose (R00289, EC 2.7.7.9). Catalysed by UTP--glucose-1-phosphate uridylyltransferase: H650_01720, H650_06045, H650_10575.
L-Xylulose <=> L-Xylulose 1-phosphate. ATP + L-Xylulose <=> ADP + L-Xylulose 1-phosphate (R01902, EC 2.7.1.5). Catalysed by rhamnulokinase: rhaB (H650_15545).
L-Xylulose 1-phosphate <=> Glycerone phosphate + Glycolaldehyde (R01785, EC 4.1.2.19). Catalysed by rhamnulose-1-phosphate aldolase: H650_15535.
2-Dehydro-3-deoxy-D-xylonate <=> Pyruvate. 2-Dehydro-3-deoxy-D-xylonate <=> Pyruvate + Glycolaldehyde (R01782, EC 4.1.2.28). Catalysed by 2-dehydro-3-deoxy-D-pentonate aldolase: H650_15575.
D-Xylose <=> D-Xylulose (R01432, EC 5.3.1.5). Catalysed by xylose isomerase: H650_14275.
D-Xylulose <=> D-Lyxose (R01898, EC 5.3.1.15). Catalysed by D-lyxose ketol-isomerase: H650_17200.
Pectate => D-Galacturonate. Pectate + H2O <=> D-Galacturonate + Pectate (R01982, EC 3.2.1.15). Catalysed by polygalacturonase: H650_23890.
Pectate => 4-(4-Deoxy-alpha-D-gluc-4-enuronosyl)-D-galacturonate. Pectate <=> 4-(4-Deoxy-alpha-D-gluc-4-enuronosyl)-D-galacturonate + Pectate (R02361, EC 4.2.2.2, 4.2.2.9). Catalysed by pectate lyase: H650_21350; pectate disaccharide-lyase: H650_15125.
4-(4-Deoxy-alpha-D-gluc-4-enuronosyl)-D-galacturonate => 5-Dehydro-4-deoxy-D-glucuronate. 4-(4-Deoxy-alpha-D-gluc-4-enuronosyl)-D-galacturonate <=> 2 5-Dehydro-4-deoxy-D-glucuronate (R04382, EC 4.2.2.6). Catalysed by oligogalacturonide lyase: H650_10470, H650_10490.
5-Dehydro-4-deoxy-D-glucuronate <=> (4S)-4,6-Dihydroxy-2,5-dioxohexanoate (R04383, EC 5.3.1.17). Catalysed by 4-deoxy-L-threo-5-hexosulose-uronate ketol-isomerase: H650_10485.
Digalacturonate => 4-Deoxy-L-threo-hex-4-enopyranuronate. Digalacturonate <=> 4-Deoxy-L-threo-hex-4-enopyranuronate + D-Galacturonate (R13198, EC 4.2.2.6). Catalysed by oligogalacturonide lyase: H650_10470, H650_10490.
4-Deoxy-L-threo-hex-4-enopyranuronate <=> 5-Dehydro-4-deoxy-D-glucuronate (R13196, EC 4.2.99.25). Catalysed by unsaturated pyranuronate lyase: H650_10445.
2-Dehydro-3-deoxy-D-gluconate <=> (4S)-4,6-Dihydroxy-2,5-dioxohexanoate. 2-Dehydro-3-deoxy-D-gluconate + NAD+ <=> (4S)-4,6-Dihydroxy-2,5-dioxohexanoate + NADH + H+ (R01542, EC 1.1.1.127). Catalysed by 2-dehydro-3-deoxy-D-gluconate 5-dehydrogenase: H650_04350, H650_10480.
D-Ribulose 5-phosphate <=> D-Xylulose 5-phosphate (R01529, EC 5.1.3.1). Catalysed by ribulose-phosphate 3-epimerase: H650_13330.
D-Ribulose <=> D-Ribulose 5-phosphate. ATP + D-Ribulose <=> ADP + D-Ribulose 5-phosphate (R01526, EC 2.7.1.16, 2.7.1.47). Catalysed by L-ribulokinase: H650_19150; D-ribulokinase: H650_23825.
L-Arabinose <=> L-Ribulose (R01761, EC 5.3.1.4). Catalysed by L-arabinose isomerase: H650_19145.
L-Ribulose <=> L-Ribulose 5-phosphate. ATP + L-Ribulose <=> ADP + L-Ribulose 5-phosphate (R02439, EC 2.7.1.16). Catalysed by L-ribulokinase: H650_19150.
L-Ribulose 5-phosphate <=> D-Xylulose 5-phosphate (R05850, EC 5.1.3.4). Catalysed by L-ribulose-5-phosphate 4-epimerase: araD (H650_19140).

Modules complete in this genome:
Glucuronate degradation, glucuronate => pyruvate + glyceraldehyde-3P (M00061)
Galacturonate degradation, bacteria, galacturonate => pyruvate + glyceraldehyde-3P (M00631)
